blankName (QuantitativeBiology/ai-hackathon-humangem): Histidine metabolism
Organism: Homo sapiens
20 reactions and 56 genes.

reaction | equation | compartment | EC | gene rule | PMID
MAR04426 | acetylcarnosine + CoA + H+ ⇌ acetyl-CoA + carnosine | cytosol | 2.3.1.88 | NAA10 or NAA60 or NAA30 or NAA11 or NAA15 or NAA20 | 9916263, 11390029, 1127438
MAR05338 | acetyl-CoA + S-[2-carboxy-1-(1H-imidazol-4-yl)ethyl]-L-cysteine → CoA + H+ + N-acetyl-S-[2-carboxy-1-(1H-imidazol-4-yl)ethyl]-L-cysteine | cytosol | 2.3.1.199 | ELOVL5 or ELOVL1 or ELOVL4 or ELOVL3 or ELOVL7 or ELOVL6 or ELOVL2 | 8898873, 11669511
MAR05339 | H2O + N-acetyl-S-[2-carboxy-1-(1H-imidazol-4-yl)ethyl]-L-cysteine ⇌ acetate + S-[2-carboxy-1-(1H-imidazol-4-yl)ethyl]-L-cysteine | cytosol | 3.5.1.- | SIRT2 or SIRT6 or ACER3 or SIRT1 or SIRT5 or OARD1 or ACY3 or MACROD1 or NAAA or SIRT3 or NTAQ1 or NTAN1 or MACROD2 or SIRT7 | 11669511, 8898873
MAR05336 | 2 H2O + S-[2-carboxy-1-(1H-imidazol-4-yl)ethyl]glutathione ⇌ glutamate + glycine + S-[2-carboxy-1-(1H-imidazol-4-yl)ethyl]-L-cysteine | cytosol | 3.5.1.- | SIRT2 or SIRT6 or ACER3 or SIRT1 or SIRT5 or OARD1 or ACY3 or MACROD1 or NAAA or SIRT3 or NTAQ1 or NTAN1 or MACROD2 or SIRT7 | -
5-Formiminotetrahydrofolate:L-glutamate N-formiminotransferase | 5-formiminotetrahydrofolate + glutamate ⇌ H+ + N-formimino-L-glutamate + THF | cytosol | 2.1.2.5 | FTCD | 10773664, 13672973, 14697341, 15272307, 7050870, 9677387
MAR05340 | H2O + S-[2-carboxy-1-(1H-imidazol-4-yl)ethyl]-L-cysteine → NH4+ + S-[2-carboxy-1-(1H-imidazol-4-yl)ethyl]-3-thiolactate | cytosol | 3.5.1.- | SIRT2 or SIRT6 or ACER3 or SIRT1 or SIRT5 or OARD1 or ACY3 or MACROD1 or NAAA or SIRT3 or NTAQ1 or NTAN1 or MACROD2 or SIRT7 | 11669511
Imidazole acetaldehyde:NAD+ oxidoreductase | H2O + imidazole-4-acetaldehyde + NAD+ → 2 H+ + imidazole-4-acetate + NADH | mitochondria | 1.2.1.4, 1.2.1.5 | ALDH2 or ALDH1B1 or ALDH7A1 | -
Formation of homocarnosine | 4-aminobutyrate + ATP + histidine → AMP + H+ + homocarnosine + PPi | cytosol | 6.3.2.11 | CARNS1 | 448355, 487087
Hydrolysis of homocarnosine | H2O + homocarnosine → 4-aminobutyrate + histidine | cytosol | 3.4.13.18, 3.4.13.20 | CNDP2 or CNDP1 | 2334521, 4026801
L-histidine carboxy-lyase (histamine-forming) | H+ + histidine → CO2 + histamine | cytosol | 4.1.1.22, 4.1.1.28 | DDC or HDC | 11513473, 6778871
S-Adenosyl-L-methionine:histamine N-tele-methyltransferase | histamine + SAM → H+ + N-methylhistamine + SAH | cytosol | 2.1.1.8 | HNMT | -
N-methylhistamine:oxygen oxidoreductase (deaminating) | H2O + N-methylhistamine + O2 → H+ + H2O2 + methylimidazole-acetaldehyde + NH3 | cytosol | 1.4.3.4 | AOC1 or MAOB or AOC3 or AOC2 or MAOA | -
3-Methylimidazole acetaldehyde:NAD+ oxidoreductase | H2O + methylimidazole-acetaldehyde + NAD+ → 2 H+ + methylimidazoleacetic acid + NADH | cytosol | 1.2.1.5 | ALDH3B1 or ALDH3A1 or ALDH3B2 or ALDH1A3 | -
1H-Imidazole-4-ethanamine:oxygen oxidoreductase (deaminating) (copper-containing) | H2O + histamine + O2 → H+ + H2O2 + imidazole-4-acetaldehyde + NH3 | cytosol | 1.4.3.6, 1.4.3.21, 1.4.3.22 | AOC1 or AOC3 or AOC2 | -
Imidazole acetaldehyde:NAD+ oxidoreductase | H2O + imidazole-4-acetaldehyde + NAD+ → 2 H+ + imidazole-4-acetate + NADH | cytosol | 1.2.1.3 | ALDH3A2 or ALDH2 or ALDH1B1 or ALDH9A1 or ALDH7A1 | -
L-histidine ammonia-lyase (urocanate-forming) | histidine → H+ + NH3 + urocanate | cytosol | 4.3.1.3 | HAL | 9432011
4,5-Dihydro-4-oxo-5-imidazolepropanoate hydro-lyase | H2O + urocanate → 4-imidazolone-5-propanoate | cytosol | 4.2.1.49 | UROC1 | 14702039
4-imidazolone-5-propanoate amidohydrolase | 4-imidazolone-5-propanoate + H2O → H+ + N-formimino-L-glutamate | cytosol | 3.5.2.7 | AMDHD1 | 13739526, 13914653
MAR05337 | GSH + urocanate ⇌ S-[2-carboxy-1-(1H-imidazol-4-yl)ethyl]glutathione | cytosol | 2.5.1.- | COX10 or ARID4B or DHDDS or UBIAD1 or TYW2 | 11669511
Formation of Methyl-Histidine | histidine + SAM ⇌ H+ + SAH + 3-Methylhistidine | cytosol | 2.1.1.- | - | 21962087

Genes: CARNS1, CNDP2, CNDP1, NAA10, NAA60, NAA30, NAA11, NAA15, NAA20, DDC, HDC, HNMT, AOC1, MAOB, AOC3, AOC2, MAOA, ALDH3B1, ALDH3A1, ALDH3B2, ALDH1A3, HAL, FTCD, AMDHD1, UROC1, SIRT2, SIRT6, ACER3, SIRT1, SIRT5, OARD1, ACY3, MACROD1, NAAA, SIRT3, NTAQ1, NTAN1, MACROD2, SIRT7, COX10, ARID4B, DHDDS, UBIAD1, TYW2, ELOVL5, ELOVL1, ELOVL4, ELOVL3, ELOVL7, ELOVL6, ELOVL2, ALDH3A2, ALDH2, ALDH1B1, ALDH9A1, ALDH7A1